Organism: Escherichia coli O157:H7
Category: Metabolite Pathway / Metabolic
Propagated by homology from SMP0641364

Summary
Phospholipids are membrane components in E. coli. The major phospholipids of E. coli are phosphatidylethanolamine, phosphatidylglycerol, and cardiolipin. All phospholipids contain sn-glycerol-3-phosphate esterified with fatty acids at the sn-1 and sn-2 positions. The reaction starts from a glycerone phosphate (dihydroxyacetone phosphate) produced in glycolysis. The glycerone phosphate is transformed into an sn-glycerol 3-phosphate (glycerol 3 phosphate) by NADPH-driven glycerol-3-phosphate dehydrogenase. sn-Glycerol 3-phosphate is transformed to a 1-acyl-sn-glycerol 3-phosphate (lysophosphatidic acid). This can be achieved by an sn-glycerol-3-phosphate acyltransferase that interacts either with a long-chain acyl-CoA or with an acyl-[acp]. The 1-acyl-sn-glycerol 3-phosphate is transformed into a 1,2-diacyl-sn-glycerol 3-phosphate (phosphatidic acid) through a 1-acylglycerol-3-phosphate O-acyltransferase. This compound is then converted into a CPD-diacylglycerol through a CTP phosphatidate cytididyltransferase. CPD-diacylglycerol can be transformed either into an L-1-phosphatidylserine or an L-1-phosphatidylglycerol-phosphate through a phosphatidylserine synthase or a phosphatidylglycerophosphate synthase, respectively. The L-1-phosphatidylserine transforms into L-1-phosphatidylethanolamine through a phosphatidylserine decarboxylase. On the other hand, L-1-phosphatidylglycerol-phosphate gets transformed into an L-1-phosphatidyl-glycerol through a phosphatidylglycerophosphatase. These 2 products combine to produce a cardiolipin and an ethanolamine. The L-1 phosphatidyl-glycerol can also interact with cardiolipin synthase resulting in a glycerol and a cardiolipin.

References
PMID 8041620, PMID 9278503, PMID 16738553, PMID 10074094, PMID 6251087, PMID 6997313, PMID 1557036, PMID 2995358, PMID 2002065, PMID 9205837, PMID 3042771, PMID 7610040, PMID 2846511, PMID 8940025, PMID 9097039, PMID 2846510, PMID 8905232

Pathway: Cardiolipin Biosynthesis CL(12:0(3-OH)/10:0(3-OH)/12:0(3-OH)/10:0(3-OH)) (SMP0673018)